KB1 (AGStecher/OMM12-Resource): palmitoleate biosynthesis III (cyanobacteria)
Organism: Enterococcus faecalis
17 reactions.

reaction | equation | compartment | EC | gene rule | PMID
Acyl-CoA:2-acyl-sn-glycerol-3-phosphate O-acyltransferase | Acyl-CoA + 2-Acyl-sn-glycerol 3-phosphate -> H+ + CoA + 1,2-diacyl-sn-glycerol 3-phosphate | cytosol | 2.3.1.51 | - | -
1-tetradecanoyl-sn-glycerol 3-phosphate O-acyltransferase (n-C12:0) | H+ + Dodecanoyl-ACP + 1-dodecanoyl-sn-glycerol 3-phosphate -> ACP + 1,2-didodecanoyl-sn-glycerol 3-phosphate | cytosol | 2.3.1.51 | - | -
1-tetradecanoyl-sn-glycerol 3-phosphate O-acyltransferase (n-C14:0) | H+ + Myristoyl-ACP + 1-tetradecanoyl-sn-glycerol 3-phosphate <-> ACP + 1,2-ditetradecanoyl-sn-glycerol 3-phosphate | cytosol | 2.3.1.51 | - | -
1-tetradec-7-enoyl-sn-glycerol 3-phosphate O-acyltransferase (n-C14:1) | Tetradecenoyl-ACP + 1-tetradec-7-enoyl-sn-glycerol 3-phosphate -> ACP + 1,2-ditetradec-7-enoyl-sn-glycerol 3-phosphate | cytosol | 2.3.1.51 | - | -
1-hexadecanoyl-sn-glycerol 3-phosphate O-acyltransferase (n-C16:0) | Palmitoyl-ACP + 1-hexadecanoyl-sn-glycerol 3-phosphate -> ACP + 1,2-dihexadecanoyl-sn-glycerol 3-phosphate | cytosol | 2.3.1.51 | - | -
1-hexadec-7-enoyl-sn-glycerol 3-phosphate O-acyltransferase (n-C16:1) | Hexadecenoyl-ACP + 1-hexadec-9-enoyl-sn-glycerol 3-phosphate -> ACP + 1,2-dihexadec-9-enoyl-sn-glycerol 3-phosphate | cytosol | 2.3.1.51 | - | -
1-octadecanoyl-sn-glycerol 3-phosphate O-acyltransferase (n-C18:0) | H+ + Octadecanoyl-ACP + 1-octadecanoyl-sn-glycerol 3-phosphate -> ACP + 1,2-dioctadecanoyl-sn-glycerol 3-phosphate | cytosol | 2.3.1.51 | - | -
1-octadec-7-enoyl-sn-glycerol 3-phosphate O-acyltransferase (n-C18:1) | Octadecenoyl-ACP + 1-octadec-11-enoyl-sn-glycerol 3-phosphate -> ACP + 1,2-dioctadec-11-enoyl-sn-glycerol 3-phosphate | cytosol | 2.3.1.51 | - | -
palmitoyl-1-acylglycerol-3-phosphate O-acyltransferase | Palmitoyl-CoA + 1-hexadecanoyl-sn-glycerol 3-phosphate -> CoA + 1,2-dihexadecanoyl-sn-glycerol 3-phosphate | cytosol | 2.3.1.51 | - | -
myristoyl-1-acylglycerol-3-phosphate O-acyltransferase | H+ + Myristoyl-CoA + 1-tetradecanoyl-sn-glycerol 3-phosphate -> CoA + 1,2-ditetradecanoyl-sn-glycerol 3-phosphate | cytosol | 2.3.1.51 | - | -
stearoyl-1-acylglycerol-3-phosphate O-acyltransferase | H+ + 1-octadecanoyl-sn-glycerol 3-phosphate + strcoa -> CoA + 1,2-dioctadecanoyl-sn-glycerol 3-phosphate | cytosol | 2.3.1.51 | - | -
isoheptadecanoyl-1-acylglycerol-3-phosphate O-acyltransferase | fa11coa + 1-isoheptadecanoyl-sn-glycerol 3-phosphate -> H+ + CoA + 1,2-diisoheptadecanoyl-sn-glycerol 3-phosphate | cytosol | 2.3.1.51 | - | -
anteisoheptadecanoyl-1-acylglycerol-3-phosphate O-acyltransferase | fa12coa + 1-anteisoheptadecanoyl-sn-glycerol 3-phosphate -> H+ + CoA + 1,2-dianteisoheptadecanoyl-sn-glycerol 3-phosphate | cytosol | 2.3.1.51 | - | -
isotetradecanoyl-1-acylglycerol-3-phosphate O-acyltransferase | fa1coa + 1-isotetradecanoyl-sn-glycerol 3-phosphate -> H+ + CoA + 1,2-diisotetradecanoyl-sn-glycerol 3-phosphate | cytosol | 2.3.1.51 | - | -
isopentadecanoyl-1-acylglycerol-3-phosphate O-acyltransferase | fa3coa + 1-isopentadecanoyl-sn-glycerol 3-phosphate -> H+ + CoA + 1,2-diisopentadecanoyl-sn-glycerol 3-phosphate | cytosol | 2.3.1.51 | - | -
anteisopentadecanoyl-1-acylglycerol-3-phosphate O-acyltransferase | fa4coa + 1-anteisopentadecanoyl-sn-glycerol 3-phosphate -> H+ + CoA + 1,2-dianteisopentadecanoyl-sn-glycerol 3-phosphate | cytosol | 2.3.1.51 | - | -
isohexadecanoyl-1-acylglycerol-3-phosphate O-acyltransferase | fa6coa + 1-isohexadecanoyl-sn-glycerol 3-phosphate -> H+ + CoA + 1,2-diisohexadecanoyl-sn-glycerol 3-phosphate | cytosol | 2.3.1.51 | - | -